One subsystem of Lactobacillus plantarum strain RI-162 (Tjmoutinho/Lactobacillus), a genome-scale metabolic model of Lactiplantibacillus plantarum: 11 reactions and 7 genes.
The model file names no subsystems; reactions are grouped by the subsystem or pathway that their identifiers have in BiGG, VMH, KEGG or MetaCyc, so a group may be only a fragment of its pathway.

1. 5-methyltetrahydrofolate:NADP+ oxidoreductase, EC 1.5.1.20
   NADP + 5-Methyltetrahydrofolate <=> NADPH + H+ + 5-10-Methylenetetrahydrofolate  (cytosol)
   Genes: 1590_._356_._peg_._2926

2. 5,10-methylenetetrahydrofolate:NADP+ oxidoreductase, EC 1.5.1.5
   NADP + 5-10-Methylenetetrahydrofolate <=> NADPH + 5-10-Methenyltetrahydrofolate  (cytosol)
   Genes: 1590_._356_._peg_._2731 and 1590_._356_._peg_._2731

3. 5,10-Methenyltetrahydrofolate 5-hydrolase(decyclizing), EC 3.5.4.9
   H2O + 5-10-Methenyltetrahydrofolate <=> H+ + 10-Formyltetrahydrofolate  (cytosol)
   Genes: 1590_._356_._peg_._2572 or (1590_._356_._peg_._2731 and 1590_._356_._peg_._2731)

4. Formate:tetrahydrofolate ligase (ADP-forming), EC 6.3.4.3
   ATP + Formate + Tetrahydrofolate <=> ADP + Phosphate + 10-Formyltetrahydrofolate  (cytosol)
   Genes: 1590_._356_._peg_._2572

5. rxn03005, EC 2.1.2.2
   2 H+ + Tetrahydrofolate + N-Formyl-GAR <=> H2O + 5-10-Methenyltetrahydrofolate + GAR  (cytosol)
   Genes: 1590_._356_._peg_._1040

6. S-Aminomethyldihydrolipoylprotein:(6S)-tetrahydrofolate aminomethyltransferase (ammonia-forming), EC 2.1.2.10
   H2O + 5-10-Methenyltetrahydrofolate <=> H+ + 5-Formyltetrahydrofolate  (cytosol)
   Genes: 1590_._356_._peg_._1040

7. 5-Formyltetrahydrofolate:L-glutamate N-formiminotransferase, EC 2.1.2.5
   L-Glutamate + 5-Formyltetrahydrofolate <=> H+ + Tetrahydrofolate + N-Formyl-L-glutamate  (cytosol)
   Genes: 1590_._356_._peg_._2715

8. 5,6,7,8-Tetrahydrofolate:NADP+ oxidoreductase, EC 1.5.1.3
   NADP + Tetrahydrofolate <=> NADPH + H+ + Dihydrofolate  (cytosol)
   Genes: 1590_._356_._peg_._1835

9. Dihydrofolate:NADP+ oxidoreductase, EC 1.5.1.3
   NADP + Dihydrofolate <=> NADPH + H+ + Folate  (cytosol)
   Genes: 1590_._356_._peg_._1835

10. 5-Formyltetrahydrofolate cyclo-ligase (ADP-forming), EC 6.3.3.2
   ATP + 5-Formyltetrahydrofolate => ADP + Phosphate + 5-10-Methenyltetrahydrofolate  (cytosol)
   Genes: 1590_._356_._peg_._2757

11. 5-methyltetrahydrofolate:NAD+ oxidoreductase, EC 1.5.1.20
   NAD + 5-Methyltetrahydrofolate <=> NADH + H+ + 5-10-Methylenetetrahydrofolate  (cytosol)
   Genes: 1590_._356_._peg_._2926

Subsystem: One carbon pool by folate